A KEGG organism pathway
Organism: Sporosarcina sp. PTS2304 (Prokaryotes > Bacteria > Bacilli > Sporosarcina)
Genes are placed on KEGG's reference pathway by orthology. The organism may not use every step.
Only part of this genome's gene assignments is listed here.

Reaction sequence 1 (genes listed for only part of it)
1) L-Glutamate => N-Acetyl-L-glutamate. Acetyl-CoA + L-Glutamate <=> CoA + N-Acetyl-L-glutamate (R00259, EC 2.3.1.1). Catalysed by glutamate N-acetyltransferase / amino-acid N-acetyltransferase: argJ (DV702_07570).
2) N-Acetyl-L-glutamate => N-Acetyl-L-glutamate 5-phosphate. ATP + N-Acetyl-L-glutamate <=> ADP + N-Acetyl-L-glutamate 5-phosphate (R02649, EC 2.7.2.8). Catalysed by acetylglutamate kinase: argB (DV702_07565).
3) N-Acetyl-L-glutamate 5-phosphate => N-Acetyl-L-glutamate 5-semialdehyde. Reaction R03443.
4) N-Acetyl-L-glutamate 5-semialdehyde => N-Acetylornithine. N-Acetylornithine + 2-Oxoglutarate <=> N-Acetyl-L-glutamate 5-semialdehyde + L-Glutamate (R02283, EC 2.6.1.11). Catalysed by acetylornithine/N-succinyldiaminopimelate aminotransferase: DV702_07560.
5) N-Acetylornithine <=> L-Ornithine. N-Acetylornithine + L-Glutamate <=> L-Ornithine + N-Acetyl-L-glutamate (R02282, EC 2.3.1.35). Catalysed by glutamate N-acetyltransferase / amino-acid N-acetyltransferase: argJ.

Reaction sequence 2 (genes listed for only part of it)
1) Ammonia => Carbamoyl phosphate. Reaction R00149.
2) Carbamoyl phosphate + L-Ornithine => L-Citrulline. Carbamoyl phosphate + L-Ornithine <=> Orthophosphate + L-Citrulline (R01398, EC 2.1.3.3). Catalysed by ornithine carbamoyltransferase: argF (DV702_06365).
3) L-Citrulline + L-Aspartate => N-(L-Arginino)succinate. Reaction R01954.
4) N-(L-Arginino)succinate => L-Arginine + Fumarate. N-(L-Arginino)succinate <=> Fumarate + L-Arginine (R01086, EC 4.3.2.1). Catalysed by argininosuccinate lyase: argH (DV702_07590).
5) L-Arginine => L-Ornithine + Urea. L-Arginine + H2O <=> L-Ornithine + Urea (R00551, EC 3.5.3.1). Catalysed by arginase: rocF (DV702_11935).

Further reactions
* Ammonia => L-Glutamine. ATP + L-Glutamate + Ammonia <=> ADP + Orthophosphate + L-Glutamine (R00253, EC 6.3.1.2). Catalysed by glutamine synthetase: DV702_08790.
* 2-Oxoglutarate => L-Glutamate. L-Aspartate + 2-Oxoglutarate <=> Oxaloacetate + L-Glutamate (R00355, EC 2.6.1.1). Catalysed by aspartate aminotransferase: DV702_03590.

Name of this pathway: Arginine biosynthesis - Sporosarcina sp. PTS2304
KEGG pathway spos00220
Class: Metabolism > Amino acid metabolism

Modules complete in this genome
* Ornithine biosynthesis, glutamate => ornithine (M00028)
